Cardiolipin Biosynthesis CL(14:1(9Z)/16:0/20:0/22:0) (PW011078)

Organism: Saccharomyces cerevisiae S288C
Source: YMDB

Reactions of these enzymes among the pathway's metabolites:
1. PA(14:1(9Z)/16:0) + Hydrogen Ion + Cytidine triphosphate => Pyrophosphate + CDP-DG(14:1(9Z)/16:0); enzyme: Phosphatidate cytidylyltransferase (CDS1), Phosphatidate cytidylyltransferase, mitochondrial (TAM41)
2. CDP-DG(14:1(9Z)/16:0) + Glycerol 3-phosphate => PGP(14:1(9Z)/16:0) + Hydrogen Ion + Cytidine monophosphate; enzyme: CDP-diacylglycerol--glycerol-3-phosphate 3-phosphatidyltransferase (PGS1)
3. PGP(14:1(9Z)/16:0) + Water => Phosphate + PG(14:1(9Z)/16:0); enzyme: Phosphatidylglycerophosphatase GEP4, mitochondrial (GEP4)
4. PG(14:1(9Z)/16:0) + CDP-DG(20:0/22:0) => Cytidine monophosphate + Hydrogen Ion + CL(14:1(9Z)/16:0/20:0/22:0); enzyme: Cardiolipin synthase (CRD1)
5. CL(14:1(9Z)/16:0/20:0/22:0) => 1-MLCL(0:0/16:0/16:0/16:0); enzyme: Cld1p (N1P9W4)
6. 2-MLCL(16:0/16:0/16:0/0:0) => CL(14:1(9Z)/16:0/20:0/22:0); enzyme: Taz1p (N1NWI7)

Proteins:
Probable 1-acyl-sn-glycerol-3-phosphate acyltransferase (SLC1, YDL052C, P33333); Glycerol-3-phosphate O-acyltransferase 1 (GPT1, YBL011W, P32784); Glycerol-3-phosphate O-acyltransferase 2 (GPT2, YKR067W, P36148); Lysophospholipid acyltransferase (ALE1, YOR175C, Q08548); CDP-diacylglycerol--glycerol-3-phosphate 3-phosphatidyltransferase (PGS1, YCL004W, P25578); Phosphatidate cytidylyltransferase (CDS1, YBR029C, P38221); Cardiolipin synthase (CRD1, YDL142C, Q07560); Lipase 5 (TGL5, YOR081C, Q12043); Lipase 4 (TGL4, YKR089C, P36165); Phosphatidylglycerophosphatase GEP4, mitochondrial (GEP4, YHR100C, P38812); Taz1p (N1NWI7); Cld1p (N1P9W4); Mitochondrial distribution and morphology protein 35 (MDM35, YKL053C-A, O60200); Mitochondrial distribution and morphology protein 10 (MDM10, YAL010C, P18409); Maintenance of mitochondrial morphology protein 1 (MMM1, YLL006W, P41800); Mitochondrial distribution and morphology protein 34 (MDM34, YGL219C, P53083); Phosphatidate cytidylyltransferase, mitochondrial (TAM41, YGR046W, P53230); Protein UPS1, mitochondrial (UPS1, YLR193C, Q05776); Lysophosphatidic acid:oleoyl-CoA acyltransferase 1 (LOA1, YPR139C, Q06508); Mitochondrial distribution and morphology protein 12 (MDM12, YOL009C, Q92328)

Metabolites:
Coenzyme A; Glycerol 3-phosphate; Pyrophosphate; LPA(16:0/0:0); Cytidine triphosphate; Palmityl-CoA; Dihydroxyacetone phosphate; Cytidine monophosphate; NADPH; NADP; hexadec-2-enoyl-CoA; palmitoyl-CoA; hydron; water; phosphate; PA(14:1(9Z)/16:0); PA(16:0/16:1(9Z)); CL(14:1(9Z)/16:0/20:0/22:0); 1-MLCL(0:0/16:0/16:0/16:0); 2-MLCL(16:0/16:0/16:0/0:0); CDP-DG(14:1(9Z)/16:0); CDP-DG(20:0/22:0); PGP(14:1(9Z)/16:0); PG(14:1(9Z)/16:0); Glycerone phosphate